Pathway: Valine, leucine and isoleucine biosynthesis - Flavobacterium psychrophilum FPG101
KEGG pathway fpy00290
Organism: Flavobacterium psychrophilum FPG101 (Prokaryotes > Bacteria > Bacteroidota > Flavobacterium)
The steps and any description are KEGG's general ones. This genome's genes are matched to them by orthology.
Class: Metabolism > Amino acid metabolism

Valine/isoleucine biosynthesis, pyruvate => valine / 2-oxobutanoate => isoleucine (module M00019, complete in this genome):
1) Pyruvate => (S)-2-Acetolactate. (S)-2-Acetolactate + CO2 <=> 2 Pyruvate (R00226, EC 2.2.1.6). Catalysed by acetolactate synthase I/II/III large subunit: FPG101_02460; acetolactate synthase I/III small subunit: FPG101_02455.
2) (S)-2-Acetolactate <=> 3-Hydroxy-3-methyl-2-oxobutanoic acid (R05071, EC 1.1.1.86). Catalysed by ketol-acid reductoisomerase: FPG101_02450.
3) 3-Hydroxy-3-methyl-2-oxobutanoic acid <=> (R)-2,3-Dihydroxy-3-methylbutanoate. (R)-2,3-Dihydroxy-3-methylbutanoate + NADP+ <=> 3-Hydroxy-3-methyl-2-oxobutanoic acid + NADPH + H+ (R04440, EC 1.1.1.86). Catalysed by ketol-acid reductoisomerase: FPG101_02450.
- Alternative to steps 2-3: (S)-2-Acetolactate => (R)-2,3-Dihydroxy-3-methylbutanoate. (R)-2,3-Dihydroxy-3-methylbutanoate + NADP+ <=> (S)-2-Acetolactate + NADPH + H+ (R04439, EC 1.1.1.86). Catalysed by ketol-acid reductoisomerase: FPG101_02450.
4) (R)-2,3-Dihydroxy-3-methylbutanoate => 3-Methyl-2-oxobutanoic acid. (R)-2,3-Dihydroxy-3-methylbutanoate <=> 3-Methyl-2-oxobutanoic acid + H2O (R04441, EC 4.2.1.9). Catalysed by dihydroxy-acid dehydratase: FPG101_02465.
5) 3-Methyl-2-oxobutanoic acid => L-Valine. L-Valine + 2-Oxoglutarate <=> 3-Methyl-2-oxobutanoic acid + L-Glutamate (R01214, EC 2.6.1.42). Catalysed by branched-chain amino acid aminotransferase: FPG101_02470, FPG101_03815, FPG101_05215.
6) New starting compound: 2-Oxobutanoate => (S)-2-Aceto-2-hydroxybutanoate. Pyruvate + 2-Oxobutanoate <=> (S)-2-Aceto-2-hydroxybutanoate + CO2 (R08648, EC 2.2.1.6). Catalysed by acetolactate synthase I/II/III large subunit: FPG101_02460; acetolactate synthase I/III small subunit: FPG101_02455.
7) (S)-2-Aceto-2-hydroxybutanoate <=> (R)-3-Hydroxy-3-methyl-2-oxopentanoate (R05069, EC 1.1.1.86). Catalysed by ketol-acid reductoisomerase: FPG101_02450.
8) (R)-3-Hydroxy-3-methyl-2-oxopentanoate <=> (R)-2,3-Dihydroxy-3-methylpentanoate. (R)-2,3-Dihydroxy-3-methylpentanoate + NADP+ <=> (R)-3-Hydroxy-3-methyl-2-oxopentanoate + NADPH + H+ (R05068, EC 1.1.1.86). Catalysed by ketol-acid reductoisomerase: FPG101_02450.
9) (R)-2,3-Dihydroxy-3-methylpentanoate => (S)-3-Methyl-2-oxopentanoic acid. (R)-2,3-Dihydroxy-3-methylpentanoate <=> (S)-3-Methyl-2-oxopentanoic acid + H2O (R05070, EC 4.2.1.9). Catalysed by dihydroxy-acid dehydratase: FPG101_02465.
10) (S)-3-Methyl-2-oxopentanoic acid => L-Isoleucine. L-Isoleucine + 2-Oxoglutarate <=> (S)-3-Methyl-2-oxopentanoic acid + L-Glutamate (R02199, EC 2.6.1.42). Catalysed by branched-chain amino acid aminotransferase: FPG101_02470, FPG101_03815, FPG101_05215.

Further reactions:
- L-Threonine => 2-Oxobutanoate. L-Threonine <=> 2-Oxobutanoate + Ammonia (R00996, EC 4.3.1.19). Catalysed by threonine dehydratase: FPG101_02445.
- 3-Methyl-2-oxobutanoic acid => L-Valine. L-Valine + H2O + NAD+ <=> 3-Methyl-2-oxobutanoic acid + Ammonia + NADH + H+ (R01434, EC 1.4.1.9). Catalysed by leucine dehydrogenase: FPG101_08960.
- (S)-3-Methyl-2-oxopentanoic acid => L-Isoleucine. L-Isoleucine + NAD+ + H2O <=> (S)-3-Methyl-2-oxopentanoic acid + Ammonia + NADH + H+ (R02196, EC 1.4.1.9). Catalysed by leucine dehydrogenase: FPG101_08960.
- L-Leucine <=> 4-Methyl-2-oxopentanoate. L-Leucine + H2O + NAD+ <=> 4-Methyl-2-oxopentanoate + Ammonia + NADH + H+ (R01088, EC 1.4.1.9). Catalysed by leucine dehydrogenase: FPG101_08960.
- L-Leucine <=> 4-Methyl-2-oxopentanoate. L-Leucine + 2-Oxoglutarate <=> 4-Methyl-2-oxopentanoate + L-Glutamate (R01090, EC 2.6.1.42). Catalysed by branched-chain amino acid aminotransferase: FPG101_02470, FPG101_03815, FPG101_05215.

Modules complete in this genome:
- Valine/isoleucine biosynthesis, pyruvate => valine / 2-oxobutanoate => isoleucine (M00019)
- Isoleucine biosynthesis, threonine => 2-oxobutanoate => isoleucine (M00570)
